One subsystem of SRR9205979.asm1 (Gibbons-Lab/2021_microbiome_course_data), a genome-scale metabolic model of an organism or community that the file does not name: 8 reactions and 5 genes.
The model file names no subsystems; reactions are grouped by the subsystem or pathway that their identifiers have in BiGG, VMH, KEGG or MetaCyc, so a group may be only a fragment of its pathway.

reaction | equation | compartment | EC | gene rule | PMID
DGTP:pyruvate 2-O-phosphotransferase, cytosol | DGDP + H+ + Phosphoenolpyruvate → DGTP + Pyruvate | cytosol | 2.7.1.40 | k141_11_57 | -
Allantoin transport in via proton symport | Allantoin [extracellular space] + H+ [extracellular space] → Allantoin [cytosol] + H+ [cytosol] | several | - | - | -
AP3S | ADP + ATP + 4 H+ → P1,P3-Bis(5-adenosyl) triphosphate + Diphosphate | cytosol | - | k141_57_160 | -
TPHAP | H2O + P1,P3-Bis(5-adenosyl) triphosphate → ADP + AMP + 5 H+ | cytosol | - | - | -
Deoxyguanosine kinase | ATP + Deoxyguanosine → ADP + DGMP + H+ | cytosol | 2.7.1.113, 2.7.1.145, 2.7.1.74 | k141_11_38 or k141_55_91 | -
GDPDPKE | ATP + GTP + 6 H+ → AMP + PppGpp | cytosol | - | k141_55_57 | -
PPGPPDPE | H2O + PppGpp → GTP + 7 H+ + Diphosphate | cytosol | - | k141_55_57 | -
DATP:pyruvate O2-phosphotransferase Purine metabolism EC:2.7.1.40 | DADP + H+ + Phosphoenolpyruvate → DATP + Pyruvate | cytosol | 2.7.1.40 | k141_11_57 | -

Subsystem: Purine metabolism